iMG746.kb.fix (nidhi112000/iMG746): Valine, leucine and isoleucine degradation
Organism: an organism or community that the file does not name
4 reactions and 2 genes.
The model file names no subsystems; reactions are grouped by the subsystem or pathway that their identifiers have in BiGG, VMH, KEGG or MetaCyc, so a group may be only a fragment of its pathway.

1. L-Isoleucine:2-oxoglutarate aminotransferase (rxn01575_c0), EC 2.6.1.42
   2-Oxoglutarate + L-Isoleucine ⇌ 3MOP + L-Glutamate  (cytosol)
   Genes: MBAR_RS03110

2. L-Leucine:2-oxoglutarate aminotransferase (rxn00806_c0), EC 2.6.1.6, 2.6.1.42, 2.6.1.67
   2-Oxoglutarate + L-Leucine ⇌ 4MOP + L-Glutamate  (cytosol)
   Genes: MBAR_RS03110

3. L-Valine:2-oxoglutarate aminotransferase (rxn00903_c0), EC 2.6.1.6, 2.6.1.42
   2-Oxoglutarate + L-Valine ⇌ 3-Methyl-2-oxobutanoate + L-Glutamate  (cytosol)
   Genes: MBAR_RS03110

4. (S)-Methylmalonate semialdehyde:NAD+ oxidoreductase (rxn02729_c0), EC 1.2.1.3
   H2O + NAD + 3-Oxo-2-methylpropanoate ⇌ 2 H+ + NADH + Methylmalonate  (cytosol)
   Genes: MBAR_RS12685

Genes: MBAR_RS03110, MBAR_RS12685